SRR9220252.asm1 (Gibbons-Lab/2021_microbiome_course_data): Xylan Metabolism
Organism: an organism or community that the file does not name
4 reactions and 2 genes.
The model file names no subsystems; reactions are grouped by the subsystem or pathway that their identifiers have in BiGG, VMH, KEGG or MetaCyc, so a group may be only a fragment of its pathway.

1. Alpha-glucuronidase, de-branching xylan (GLCURS1)
   H2O + Xylan (4 backbone units, 1 glcur side chain) <=> D-Glucuronate + Xylotetraose  (cytosol)
   MetaNetX MNXR100232

2. Exo-xylosidase (XYLOS1)
   3 H2O + Xylotetraose <=> 4 D-Xylose  (cytosol)
   Genes: k141_57_20 or k141_77_10
   MetaNetX MNXR105258

3. Exo-xylosidase (XYLOS2)
   2 H2O + Xylotriose <=> 3 D-Xylose  (cytosol)
   Genes: k141_57_20 or k141_77_10
   MetaNetX MNXR105259

4. Exo-xylosidase (XYLOS3)
   H2O + Xylobiose <=> 2 D-Xylose  (cytosol)
   Genes: k141_57_20 or k141_77_10
   MetaNetX MNXR105260

Genes: k141_57_20, k141_77_10